# Thiamine metabolism - Sphingopyxis sp. BSN-002
KEGG pathway spbs00730
Organism: Sphingopyxis sp. BSN-002 (Prokaryotes > Bacteria > Alphaproteobacteria > Sphingopyxis)
The steps and any description are KEGG's general ones. This genome's genes are matched to them by orthology.
Class: Metabolism > Metabolism of cofactors and vitamins

## Thiamine biosynthesis, prokaryotes, AIR (+ DXP/tyrosine) => TMP/TPP (module M00127, partly present)
(1) Sulfur-carrier protein => Adenylyl-[sulfur-carrier protein]. Reaction R07459. No gene is listed for this step.
(2) Adenylyl-[sulfur-carrier protein] => Thiocarboxy-[sulfur-carrier protein]. Reaction R07461. No gene is listed for this step.
(3) New starting compound: L-Tyrosine => Iminoglycine. Reaction R10246. No gene is listed for this step.
(4) 1-Deoxy-D-xylulose 5-phosphate + Iminoglycine + Thiocarboxy-[sulfur-carrier protein] => 2-[(2R,5Z)-2-Carboxy-4-methylthiazol-5(2H)-ylidene]ethyl phosphate. 1-Deoxy-D-xylulose 5-phosphate + Iminoglycine + Thiocarboxy-[sulfur-carrier protein] <=> 2-[(2R,5Z)-2-Carboxy-4-methylthiazol-5(2H)-ylidene]ethyl phosphate + Sulfur-carrier protein + 2 H2O (R10247, EC 2.8.1.10). Catalysed by thiazole synthase: L7H23_16855.
(5) 2-[(2R,5Z)-2-Carboxy-4-methylthiazol-5(2H)-ylidene]ethyl phosphate => 2-(2-Carboxy-4-methylthiazol-5-yl)ethyl phosphate. Reaction R09977. No gene is listed for this step.
(6) New starting compound: Aminoimidazole ribotide => 4-Amino-2-methyl-5-(phosphooxymethyl)pyrimidine. Aminoimidazole ribotide + S-Adenosyl-L-methionine <=> 4-Amino-2-methyl-5-(phosphooxymethyl)pyrimidine + 5'-Deoxyadenosine + L-Methionine + Formate + CO (R03472, EC 4.1.99.17). Catalysed by phosphomethylpyrimidine synthase: thiC (L7H23_12110).
(7) 4-Amino-2-methyl-5-(phosphooxymethyl)pyrimidine => 4-Amino-5-hydroxymethyl-2-methylpyrimidine diphosphate. ATP + 4-Amino-2-methyl-5-(phosphooxymethyl)pyrimidine <=> ADP + 4-Amino-5-hydroxymethyl-2-methylpyrimidine diphosphate (R04509, EC 2.7.4.7). Catalysed by hydroxymethylpyrimidine/phosphomethylpyrimidine kinase: thiD (L7H23_00315).
(8) 4-Amino-5-hydroxymethyl-2-methylpyrimidine diphosphate + 2-(2-Carboxy-4-methylthiazol-5-yl)ethyl phosphate => Thiamin monophosphate. 4-Amino-5-hydroxymethyl-2-methylpyrimidine diphosphate + 2-(2-Carboxy-4-methylthiazol-5-yl)ethyl phosphate <=> Thiamin monophosphate + Diphosphate + CO2 (R10712, EC 2.5.1.3). Catalysed by thiamine-phosphate pyrophosphorylase: thiE (L7H23_00820), L7H23_10045.
(9) Thiamin monophosphate => Thiamin diphosphate. ATP + Thiamin monophosphate <=> ADP + Thiamin diphosphate (R00617, EC 2.7.4.16). Catalysed by thiamine-monophosphate kinase: thiL (L7H23_17690).

## Thiamine salvage pathway, HMP/HET => TMP (module M00899, partly present)
(1) 5-(2-Hydroxyethyl)-4-methylthiazole => 4-Methyl-5-(2-phosphooxyethyl)thiazole. Reaction R04448. No gene is listed for this step.
(2) New starting compound: 4-Amino-5-hydroxymethyl-2-methylpyrimidine => 4-Amino-2-methyl-5-(phosphooxymethyl)pyrimidine. ATP + 4-Amino-5-hydroxymethyl-2-methylpyrimidine <=> ADP + 4-Amino-2-methyl-5-(phosphooxymethyl)pyrimidine (R03471, EC 2.7.1.49). Catalysed by hydroxymethylpyrimidine/phosphomethylpyrimidine kinase: thiD.
(3) 4-Amino-2-methyl-5-(phosphooxymethyl)pyrimidine => 4-Amino-5-hydroxymethyl-2-methylpyrimidine diphosphate. Reaction R04509 (thiD), as in step 7 of module M00127.
(4) 4-Amino-5-hydroxymethyl-2-methylpyrimidine diphosphate + 4-Methyl-5-(2-phosphooxyethyl)thiazole => Thiamin monophosphate. 4-Amino-5-hydroxymethyl-2-methylpyrimidine diphosphate + 4-Methyl-5-(2-phosphooxyethyl)thiazole <=> Diphosphate + Thiamin monophosphate (R03223, EC 2.5.1.3). Catalysed by thiamine-phosphate pyrophosphorylase: thiE, L7H23_10045.

## Further reactions
  Thiamin diphosphate => Thiamin triphosphate. Thiamin diphosphate + ADP <=> Thiamin triphosphate + AMP (R11319, EC 2.7.4.3). Catalysed by adenylate kinase: L7H23_10400.
  D-Glyceraldehyde 3-phosphate + Pyruvate => 1-Deoxy-D-xylulose 5-phosphate. Pyruvate + D-Glyceraldehyde 3-phosphate <=> 1-Deoxy-D-xylulose 5-phosphate + CO2 (R05636, EC 2.2.1.7). Catalysed by 1-deoxy-D-xylulose-5-phosphate synthase: dxs (L7H23_12180).
  [Enzyme]-cysteine + L-Cysteine => [Enzyme]-S-sulfanylcysteine. [Enzyme]-cysteine + L-Cysteine <=> [Enzyme]-S-sulfanylcysteine + L-Alanine (R07460, EC 2.8.1.7). Catalysed by cysteine desulfurase: L7H23_18295.
